A KEGG organism pathway
Organism: Treponema pallidum subsp. pertenue SamoaD (Prokaryotes > Bacteria > Spirochaetota > Treponema)
Genes are placed on KEGG's reference pathway by orthology. The organism may not use every step.

Reactions
- L-Glutamate => L-Glutamyl 5-phosphate. ATP + L-Glutamate <=> ADP + L-Glutamyl 5-phosphate (R00239, EC 2.7.2.11). Catalysed by glutamate 5-kinase: proB (TPESAMD_0351).
- L-Glutamyl 5-phosphate => L-Glutamate 5-semialdehyde. L-Glutamate 5-semialdehyde + Orthophosphate + NADP+ <=> L-Glutamyl 5-phosphate + NADPH + H+ (R03313, EC 1.2.1.41). Catalysed by glutamate-5-semialdehyde dehydrogenase: proA (TPESAMD_0350).

This pathway is Carbapenem biosynthesis - Treponema pallidum subsp. pertenue SamoaD.
KEGG pathway tpm00332
Class: Metabolism > Biosynthesis of other secondary metabolites

Carbapenems are broad-spectrum beta-lactam antibiotics, which are often considered as the antibiotics of last resort. A naturally occurring carbapenem, thienamycin, was first discovered in Streptomyces cattleya. This diagram shows how a simple carbapenem, carbapenem-3-carboxylate, is synthesized from malonyl-CoA and pyrroline-5-carboxylate. For structurally complex carbapenems, such as thienamycin, olivanic acid, epi-thienamycin and carbapenems of the OA-6129 group, uncertainty remains about the mechanism and timing for the inversion of the C-5 carbapenam bridgehead, the desaturation of the C-2/C-3 bond and the attachment of the C-2 and C-6 side chains.
